Cyanoamino acid metabolism - Escherichia coli DH1
KEGG pathway edh00460
Organism: Escherichia coli DH1 (Prokaryotes > Bacteria > Enterobacteria > Escherichia)
Derived from the reference map by orthology, which does not show that the pathway is active here.
Class: Metabolism > Metabolism of other amino acids

[Reactions]
L-Aspartate => L-Asparagine. ATP + L-Aspartate + Ammonia <=> AMP + Diphosphate + L-Asparagine (R00483, EC 6.3.1.1). Catalysed by aspartate--ammonia ligase: EcDH1_4223.
L-Asparagine => L-Aspartate. L-Asparagine + H2O <=> L-Aspartate + Ammonia (R00485, EC 3.5.1.1). Catalysed by L-asparaginase: EcDH1_1875, EcDH1_0738; L-asparaginase / beta-aspartyl-peptidase: EcDH1_2814.
3-Cyano-L-alanine => gamma-Glutamyl-beta-cyanoalanine. 3-Cyano-L-alanine + L-Glutamate <=> gamma-Glutamyl-beta-cyanoalanine + H2O (R03970, EC 2.3.2.2). Catalysed by gamma-glutamyltranspeptidase / glutathione hydrolase: EcDH1_0268.
3-Aminopropiononitrile => gamma-Glutamyl-beta-aminopropiononitrile. 3-Aminopropiononitrile + L-Glutamate <=> gamma-Glutamyl-beta-aminopropiononitrile + H2O (R03971, EC 2.3.2.2). Catalysed by gamma-glutamyltranspeptidase / glutathione hydrolase: EcDH1_0268.
Dhurrin => (S)-4-Hydroxymandelonitrile. Dhurrin + H2O <=> (S)-4-Hydroxymandelonitrile + beta-D-Glucose (R10035, EC 3.2.1.21). Catalysed by beta-glucosidase: EcDH1_1525.
Glycine <=> L-Serine. 5,10-Methylenetetrahydrofolate + Glycine + H2O <=> Tetrahydrofolate + L-Serine (R00945, EC 2.1.2.1). Catalysed by glycine hydroxymethyltransferase: EcDH1_1117.
Prunasin => Mandelonitrile. Prunasin + H2O <=> Mandelonitrile + D-Glucose (R02558, EC 3.2.1.21). Catalysed by beta-glucosidase: EcDH1_1525.
Amygdalin => Prunasin. Prunasin + D-Glucose <=> Amygdalin + H2O (R02985, EC 3.2.1.21). Catalysed by beta-glucosidase: EcDH1_1525.
Lotaustralin => (2R)-2-Hydroxy-2-methylbutanenitrile. Lotaustralin + H2O <=> (2R)-2-Hydroxy-2-methylbutanenitrile + beta-D-Glucose (R10039, EC 3.2.1.21). Catalysed by beta-glucosidase: EcDH1_1525.
Linamarin => Acetone cyanohydrin. Linamarin + H2O <=> Acetone cyanohydrin + beta-D-Glucose (R10040, EC 3.2.1.21). Catalysed by beta-glucosidase: EcDH1_1525.
